fatty acid beta-oxidation II (peroxisome) in Phaeodactylum tricornutum
Subsystem of 16bestgem Phaeodactylum tricornutum, a genome-scale metabolic model of Phaeodactylum tricornutum. It holds 5 reactions and 26 genes.

reaction | equation | compartment | EC | gene rule | PMID
2,3,4-saturated fatty acyl-CoA synthetase | a 2,3,4-saturated fatty acid + CoA + ATP => a 2,3,4-saturated fatty acyl CoA + diphosphate + AMP | cytosol | - | (PHATRDRAFT_45510) or (PHATRDRAFT_17720) or (PHATR_54151) or (PHATRDRAFT_20143) or (PHATRDRAFT_12420) | -
precursor of oxidase acyl-coa oxidase | a 2,3,4-saturated fatty acyl CoA + dioxygen => a (2E)-2-enoyl-CoA + hydrogen peroxide | cytosol | - | (PHATRDRAFT_47123) or (PHATRDRAFT_19979) or (PHATRDRAFT_41969) | -
peroxisomal bifunctional enzyme | a (2E)-2-enoyl-CoA + H2O => a 2,3,4-saturated (3S)-3-hydroxyacyl-CoA | cytosol | - | (PHATRDRAFT_35240) or (PHATRDRAFT_54528) or (PHATR_28068) or (PHATRDRAFT_55192 and PHATRDRAFT_54494 and PHATRDRAFT_11811) or (PHATRDRAFT_55192) or (PHATRDRAFT_55069) or (PHATRDRAFT_11811) or (PHATRDRAFT_18064) or (PHATRDRAFT_43519) or (PHATRDRAFT_54494) or (PHATRDRAFT_41928) or (PHATRDRAFT_40988) | -
3-hydroxyacyl-coenzyme A dehydrogenase | a 2,3,4-saturated (3S)-3-hydroxyacyl-CoA + NAD+ => a 2,3,4-saturated 3-oxoacyl-CoA + NADH + H+ | cytosol | - | (PHATRDRAFT_41886) or (PHATRDRAFT_39681) or (PHATRDRAFT_35240) or (PHATR_28068) or (PHATRDRAFT_43519) or (PHATRDRAFT_17487) or (PHATRDRAFT_55069) or (PHATRDRAFT_11318) or (PHATRDRAFT_47942) | -
beta-ketoacyl-CoA thiolase | a 2,3,4-saturated 3-oxoacyl-CoA + CoA => a 2,3,4-saturated fatty acyl CoA + acetyl-CoA | cytosol | - | (PHATRDRAFT_41969) or (PHATRDRAFT_45947) or (PHATR_28068) or (PHATRDRAFT_35240) or (PHATRDRAFT_23913) or (PHATRDRAFT_47942) | -